1316411.3 (emmamglass/PATHGENN): Citrate cycle (TCA cycle)
Organism: Streptococcus sp. HSISS2
7 reactions and 6 genes.
The model file names no subsystems; reactions are grouped by the subsystem or pathway that their identifiers have in BiGG, VMH, KEGG or MetaCyc, so a group may be only a fragment of its pathway.
Identifiers like lpd:AYR62_15150 are KEGG genes, often of other species, which seem to stand in for this genome's matching genes.

1. Complex_II, EC 1.3.5.1
   Q + Succinate ⇌ Fumarate + QH2  (cytosol)
   Genes: lpd:AYR62_15150

2. Fumarate Hydratase, EC 4.2.1.2
   L-Malate ⇌ H2O + Fumarate  (cytosol)
   Genes: ccv:CCV52592_0433

3. Citrate Synthase, EC 2.3.3.1, 2.3.3.16, 2.3.3.3
   H2O + Acetyl-CoA + Oxaloacetate → CoA + H+ + Citrate  (cytosol)
   Genes: stf:Ssal_01365

4. Aconitate Hydratase, EC 4.2.1.3, 4.2.1.4
   Citrate ⇌ H2O + cis-Aconitate  (cytosol)
   Genes: ssah:HSISS4_00697

5. Aconitate Hydratase, Cytoplasmic, Putative / Citrate Hydro-Lyase/Aconitase, Putative, EC 4.2.1.3
   cis-Aconitate + H2O ⇌ Isocitrate  (cytosol)
   Genes: ssah:HSISS4_00697

6. Isocitrate:Nadp+ Oxidoreductase, EC 1.1.1.42
   NADP + Isocitrate ⇌ NADPH + H+ + Oxalosuccinate  (cytosol)
   Genes: seqi:A6J79_06885 or ssr:SALIVB_1286

7. IDH (ambiguous), EC 1.1.1.42, 4.1.1.-
   Oxalosuccinate + H+ → CO2 + 2-Oxoglutarate  (cytosol)
   Genes: seqi:A6J79_06885 or ssr:SALIVB_1286